Metabolic pathways - Prevotella communis (part 4 of 5)
KEGG pathway pcou01100
Organism: Prevotella communis (Prokaryotes > Bacteria > Bacteroidota > Prevotella)
Genes are placed on KEGG's reference pathway by orthology. The organism may not use every step.

[Further reactions]
* Thiamin monophosphate <=> Thiamine. Thiamin monophosphate + H2O <=> Thiamine + Orthophosphate (R02135, EC 3.1.3.100). Catalysed by ribosome biogenesis GTPase / thiamine phosphate phosphatase: rsgA (L6468_03315).
* Uracil <=> 5,6-Dihydrouracil. 5,6-Dihydrouracil + NAD+ <=> Uracil + NADH + H+ (R00977, EC 1.3.1.1). Catalysed by dihydropyrimidine dehydrogenase (NAD+) subunit PreA: preA (L6468_11645).
* Thymine <=> (R)-5,6-Dihydrothymine. (R)-5,6-Dihydrothymine + NAD+ <=> Thymine + NADH + H+ (R11026, EC 1.3.1.1). Catalysed by dihydropyrimidine dehydrogenase (NAD+) subunit PreA: preA.
* Pimeloyl-[acyl-carrier protein] <=> 8-Amino-7-oxononanoate. Pimeloyl-[acyl-carrier protein] + L-Alanine <=> 8-Amino-7-oxononanoate + Acyl-carrier protein + CO2 (R10124, EC 2.3.1.47). Catalysed by 8-amino-7-oxononanoate synthase: L6468_04450.
* Pimeloyl-CoA <=> 8-Amino-7-oxononanoate. Pimeloyl-CoA + L-Alanine <=> 8-Amino-7-oxononanoate + CoA + CO2 (R03210, EC 2.3.1.47). Catalysed by 8-amino-7-oxononanoate synthase: L6468_04450.
* 7,8-Dihydroneopterin 3'-triphosphate <=> 6-Pyruvoyltetrahydropterin. 7,8-Dihydroneopterin 3'-triphosphate <=> 6-Pyruvoyltetrahydropterin + Triphosphate (R04286, EC 4.2.3.12). Catalysed by 6-pyruvoyltetrahydropterin/6-carboxytetrahydropterin synthase: L6468_11145.
* dUTP <=> dUMP. dUTP + H2O <=> dUMP + Diphosphate (R02100, EC 3.6.1.23). Catalysed by dUTP diphosphatase: dut (L6468_01460).
* dUMP <=> dTMP. dUMP + 5,10-Methylenetetrahydrofolate <=> Dihydrofolate + dTMP (R02101, EC 2.1.1.45). Catalysed by thymidylate synthase: L6468_09575.
* Ammonia <=> L-Glutamine. ATP + L-Glutamate + Ammonia <=> ADP + Orthophosphate + L-Glutamine (R00253, EC 6.3.1.2). Catalysed by glutamine synthetase: L6468_01170, L6468_10650.
* (2R)-3-Sulfolactate <=> 3-Sulfopyruvate. (2R)-3-Sulfolactate + NAD+ <=> 3-Sulfopyruvate + NADH + H+ (R07136, EC 1.1.1.37). Catalysed by malate dehydrogenase: L6468_02110.
* N-Acetylornithine <=> L-Ornithine. N-Acetylornithine + H2O <=> Acetate + L-Ornithine (R00669, EC 3.5.1.16). Catalysed by acetylornithine deacetylase: L6468_01440.
* Sedoheptulose 7-phosphate <=> D-glycero-beta-D-manno-Heptose 7-phosphate (R05645, EC 5.3.1.28). Catalysed by D-sedoheptulose 7-phosphate isomerase: L6468_04000.
* L-Tyrosine <=> 3-(4-Hydroxyphenyl)pyruvate. L-Tyrosine + 2-Oxoglutarate <=> 3-(4-Hydroxyphenyl)pyruvate + L-Glutamate (R00734, EC 2.6.1.1, 2.6.1.9). Catalysed by aspartate aminotransferase: L6468_06280, L6468_13420; histidinol-phosphate aminotransferase: hisC, L6468_12080.
* O-Phospho-L-homoserine <=> L-Threonine. O-Phospho-L-homoserine + H2O <=> L-Threonine + Orthophosphate (R01466, EC 4.2.3.1). Catalysed by threonine synthase: thrC (L6468_10390).
* L-Ribulose 5-phosphate <=> D-Xylulose 5-phosphate (R05850, EC 5.1.3.4). Catalysed by L-ribulose-5-phosphate 4-epimerase: L6468_08015.
* 1-Dephospho-KDO2-lipid A <=> 1-PEtN-KDO2-lipid A. Phosphatidylethanolamine + 1-Dephospho-KDO2-lipid A <=> Diacylglycerol + 1-PEtN-KDO2-lipid A (R12202, EC 2.7.8.43). Catalysed by lipid A ethanolaminephosphotransferase: L6468_11230.
* S-Adenosyl-L-methionine <=> S-Adenosyl-L-homocysteine. S-Adenosyl-L-methionine + DNA cytosine <=> S-Adenosyl-L-homocysteine + 5-Methylcytosine in DNA (R04858, EC 2.1.1.37). Catalysed by DNA (cytosine-5)-methyltransferase 1: L6468_08735, L6468_10460.
* 1D-myo-Inositol 3-phosphate <=> myo-Inositol. 1D-myo-Inositol 3-phosphate + H2O <=> myo-Inositol + Orthophosphate (R01187, EC 3.1.3.25). Catalysed by myo-inositol-1(or 4)-monophosphatase: L6468_10005.
* L-Arginine <=> Agmatine. L-Arginine <=> Agmatine + CO2 (R00566, EC 4.1.1.19). Catalysed by arginine decarboxylase: speA (L6468_00560).
* 1-Acyl-sn-glycerol 3-phosphate <=> Phosphatidate. Phosphatidate + CoA <=> 1-Acyl-sn-glycerol 3-phosphate + Acyl-CoA (R02241, EC 2.3.1.51). Catalysed by 1-acyl-sn-glycerol-3-phosphate acyltransferase: L6468_04910.
* (S)-1-Pyrroline-5-carboxylate <=> L-Proline. L-Proline + NAD+ <=> (S)-1-Pyrroline-5-carboxylate + NADH + H+ (R01248, EC 1.5.1.2). Catalysed by pyrroline-5-carboxylate reductase: L6468_01750.
* alpha-D-Glucose 6-phosphate <=> D-Glucose 1-phosphate. D-Glucose 1-phosphate <=> alpha-D-Glucose 6-phosphate (R00959, EC 5.4.2.2). Catalysed by phosphoglucomutase: L6468_08155.
* Pectin <=> Pectate. Pectin + n H2O <=> n Methanol + Pectate (R02362, EC 3.1.1.11). Catalysed by pectinesterase: L6468_04245.
* L-Arogenate <=> L-Phenylalanine. L-Arogenate <=> L-Phenylalanine + H2O + CO2 (R00691, EC 4.2.1.51). Catalysed by prephenate dehydratase: L6468_09900.
* UDP-N-acetyl-alpha-D-glucosamine <=> UDP-N-acetyl-D-mannosamine (R00420, EC 5.1.3.14). Catalysed by UDP-N-acetylglucosamine 2-epimerase (non-hydrolysing): L6468_03485.
* Hexadecanoic acid <=> Palmitoyl-CoA. ATP + Hexadecanoic acid + CoA <=> AMP + Palmitoyl-CoA + Diphosphate (R01280, EC 6.2.1.3). Catalysed by long-chain-fatty-acid---CoA ligase: L6468_01555, L6468_06265, L6468_06270.
* Ubiquinone + NADH + H+ => Ubiquinol + NAD+. Ubiquinone + NADH + H+ + 4 H+ <=> Ubiquinol + NAD+ + 4 H+ (R11945, EC 7.1.1.2). Catalysed by NADH-quinone oxidoreductase subunit A: L6468_06775; NADH-quinone oxidoreductase subunit B: L6468_06770; NADH-quinone oxidoreductase subunit H: nuoH (L6468_06760); NADH-quinone oxidoreductase subunit I: L6468_06755; NADH-quinone oxidoreductase subunit J: L6468_06750; NADH-quinone oxidoreductase subunit K: nuoK (L6468_06745); NADH-quinone oxidoreductase subunit L: nuoL (L6468_06740); NADH-quinone oxidoreductase subunit M: L6468_06735; NADH-quinone oxidoreductase subunit N: L6468_06730; NADH-quinone oxidoreductase subunit C/D: L6468_06765.
* D-Ribose 5-phosphate <=> 5-Phospho-alpha-D-ribose 1-diphosphate. ATP + D-Ribose 5-phosphate <=> AMP + 5-Phospho-alpha-D-ribose 1-diphosphate (R01049, EC 2.7.6.1). Catalysed by ribose-phosphate pyrophosphokinase: L6468_06180.
* D-Ribose 5-phosphate + D-Glyceraldehyde 3-phosphate + L-Glutamine <=> Pyridoxal phosphate. D-Ribose 5-phosphate + D-Glyceraldehyde 3-phosphate + L-Glutamine <=> Pyridoxal phosphate + L-Glutamate + 3 H2O + Orthophosphate (R10089, EC 4.3.3.6). Catalysed by pyridoxal 5'-phosphate synthase pdxS subunit: pdxS (L6468_01150); pyridoxal 5'-phosphate synthase pdxT subunit: pdxT (L6468_01155).
* 2-Oxoadipate <=> Glutaryl-CoA. 2-Oxoadipate + CoA + NAD+ <=> Glutaryl-CoA + CO2 + NADH + H+ (R01933, EC 1.2.1.-). Catalysed by dihydrolipoyl dehydrogenase: L6468_03180.
* Malonyl-[acyl-carrier protein] + Hexadecanoyl-[acp] <=> 3-Oxostearoyl-[acp]. Hexadecanoyl-[acp] + Malonyl-[acyl-carrier protein] <=> 3-Oxostearoyl-[acp] + Acyl-carrier protein + CO2 (R07762, EC 2.3.1.179). Catalysed by 3-oxoacyl-[acyl-carrier-protein] synthase II: fabF.
* 3-Oxostearoyl-[acp] <=> (3R)-3-Hydroxyoctadecanoyl-[acyl-carrier protein]. 3-Oxostearoyl-[acp] + NADPH + H+ <=> (3R)-3-Hydroxyoctadecanoyl-[acyl-carrier protein] + NADP+ (R07763, EC 1.1.1.100). Catalysed by 3-oxoacyl-[acyl-carrier protein] reductase: fabG.
* Octanoic acid <=> [Lipoyl-carrier protein E2]-N6-octanoyl-L-lysine. ATP + Octanoic acid + Lipoyl-carrier protein E2 <=> [Lipoyl-carrier protein E2]-N6-octanoyl-L-lysine + AMP + Diphosphate (R12429, EC 6.3.1.20). Catalysed by lipoate---protein ligase: L6468_03155.
* CoA <=> Acyl-carrier protein. CoA + Apo-[acyl-carrier protein] <=> Adenosine 3',5'-bisphosphate + Acyl-carrier protein (R01625, EC 2.7.8.-). Catalysed by 4'-phosphopantetheinyl transferase: L6468_07360.
* Propanoyl-CoA <=> Propanoyl phosphate. Propanoyl-CoA + Orthophosphate <=> Propanoyl phosphate + CoA (R00921, EC 2.3.1.8). Catalysed by phosphate acetyltransferase: pta.
* L-Glutamate <=> L-Glutamine. L-Glutamine + H2O <=> L-Glutamate + Ammonia (R00256, EC 6.3.5.5). Catalysed by carbamoyl-phosphate synthase large subunit: carB; carbamoyl-phosphate synthase small subunit: carA.
* 2-Oxoglutaramate <=> 2-Oxoglutarate. 2-Oxoglutaramate + H2O <=> 2-Oxoglutarate + Ammonia (R00269, EC 3.5.1.3). Catalysed by omega-amidase: L6468_01960.
* L-Glutamate <=> D-Glutamate (R00260, EC 5.1.1.3). Catalysed by glutamate racemase: murI (L6468_14370).
* 2-Oxoglutarate <=> L-Glutamate. 2 L-Glutamate + NADP+ <=> L-Glutamine + 2-Oxoglutarate + NADPH + H+ (R00114, EC 1.4.1.13). Catalysed by glutamate synthase (NADPH) large chain: gltB; glutamate synthase (NADPH) small chain: L6468_01120, L6468_09185.
* (4R)-4-Hydroxy-2-oxoglutarate <=> L-erythro-4-Hydroxyglutamate. L-erythro-4-Hydroxyglutamate + 2-Oxoglutarate <=> (4R)-4-Hydroxy-2-oxoglutarate + L-Glutamate (R05052, EC 2.6.1.1). Catalysed by aspartate aminotransferase: L6468_06280, L6468_13420.
* Glycolaldehyde <=> Glycolate. Glycolaldehyde + NAD+ + H2O <=> Glycolate + NADH + H+ (R01333, EC 1.2.1.21). Catalysed by lactaldehyde dehydrogenase / glycolaldehyde dehydrogenase: aldA (L6468_03210).
* Pyridoxine <=> Pyridoxine phosphate. ATP + Pyridoxine <=> ADP + Pyridoxine phosphate (R01909, EC 2.7.1.35). Catalysed by pyridoxine kinase: L6468_14565.
* Glycine <=> L-Threonine. L-Threonine <=> Glycine + Acetaldehyde (R00751, EC 4.1.2.48). Catalysed by threonine aldolase: L6468_01710.
* Acetate <=> Acetyl adenylate. ATP + Acetate <=> Diphosphate + Acetyl adenylate (R00316, EC 6.2.1.1). Catalysed by acetyl-CoA synthetase: L6468_01740.
* Acetyl adenylate <=> Acetyl-CoA. Acetyl adenylate + CoA <=> AMP + Acetyl-CoA (R00236, EC 6.2.1.1). Catalysed by acetyl-CoA synthetase: L6468_01740.
* alpha-D-Ribose 1,2-cyclic phosphate 5-phosphate <=> D-Ribose 1,5-bisphosphate. alpha-D-Ribose 1,2-cyclic phosphate 5-phosphate + H2O <=> D-Ribose 1,5-bisphosphate (R10205, EC 3.1.4.55). Catalysed by phosphoribosyl 1,2-cyclic phosphate phosphodiesterase: L6468_07565.
* Methylglyoxal <=> Pyruvate. Methylglyoxal + NAD+ + H2O <=> Pyruvate + NADH + H+ (R00203, EC 1.2.1.22). Catalysed by lactaldehyde dehydrogenase / glycolaldehyde dehydrogenase: aldA.
* Pyruvate <=> Acetyl-CoA. Acetyl-CoA + Formate <=> CoA + Pyruvate (R00212, EC 2.3.1.54). Catalysed by formate C-acetyltransferase: pflB (L6468_02040).
* Pyruvate <=> L-Cysteine. L-Cysteine + H2O <=> Hydrogen sulfide + Pyruvate + Ammonia (R00782, EC 4.4.1.13). Catalysed by cysteine-S-conjugate beta-lyase: L6468_00430, L6468_13795.
* L-Cystine <=> Thiocysteine. L-Cystine + H2O <=> Pyruvate + Ammonia + Thiocysteine (R02408, EC 4.4.1.13). Catalysed by cysteine-S-conjugate beta-lyase: L6468_00430, L6468_13795.
* L-Cysteate <=> 3-Sulfopyruvate. L-Cysteate + 2-Oxoglutarate <=> 3-Sulfopyruvate + L-Glutamate (R02433, EC 2.6.1.1). Catalysed by aspartate aminotransferase: L6468_06280, L6468_13420.
* D-Alanine <=> D-Alanyl-D-alanine. ATP + 2 D-Alanine <=> ADP + Orthophosphate + D-Alanyl-D-alanine (R01150, EC 6.3.2.4). Catalysed by D-alanine-D-alanine ligase: L6468_01695.
* 3-Sulfinylpyruvate <=> 3-Sulfino-L-alanine. 3-Sulfino-L-alanine + 2-Oxoglutarate <=> 3-Sulfinylpyruvate + L-Glutamate (R02619, EC 2.6.1.1). Catalysed by aspartate aminotransferase: L6468_06280, L6468_13420.
* Mercaptopyruvate <=> L-Cysteine. L-Cysteine + 2-Oxoglutarate <=> Mercaptopyruvate + Glutamate (R00896, EC 2.6.1.1). Catalysed by aspartate aminotransferase: L6468_06280, L6468_13420.
* Phosphoenolpyruvate <=> Pyruvate. Nucleoside triphosphate + Pyruvate <=> NDP + Phosphoenolpyruvate (R02320, EC 2.7.1.40). Catalysed by pyruvate kinase: pyk.
* Oxaloacetate <=> L-Aspartate. L-Aspartate + H2O + Oxygen <=> Oxaloacetate + Ammonia + Hydrogen peroxide (R00357, EC 1.4.3.16). Catalysed by L-aspartate oxidase: nadB.
* Oxaloacetate <=> Pyruvate. Oxaloacetate + 2 Sodium cation <=> Pyruvate + CO2 + 2 Sodium cation (R12212, EC 7.2.4.2). Catalysed by carboxybiotin decarboxylase: L6468_05515.
* L-Threonine O-3-phosphate <=> D-1-Aminopropan-2-ol O-phosphate. L-Threonine O-3-phosphate <=> D-1-Aminopropan-2-ol O-phosphate + CO2 (R06530, EC 4.1.1.81). Catalysed by threonine-phosphate decarboxylase: L6468_02905.
* Glyoxylate <=> Glycolate. Glycolate + NAD+ <=> Glyoxylate + NADH + H+ (R00717, EC 1.1.1.29). Catalysed by glycerate dehydrogenase: L6468_09505.
* 2-Oxoglutarate <=> Succinyl-CoA. 2-Oxoglutarate + CoA + NAD+ <=> Succinyl-CoA + CO2 + NADH + H+ (R08549, EC 1.2.1.105). Catalysed by dihydrolipoyl dehydrogenase: L6468_03180.
* Mandelonitrile <=> Prunasin. Prunasin + H2O <=> Mandelonitrile + D-Glucose (R02558, EC 3.2.1.21). Catalysed by beta-glucosidase: L6468_01930, L6468_02050, L6468_09540, L6468_14015.
* Prunasin <=> Amygdalin. Prunasin + D-Glucose <=> Amygdalin + H2O (R02985, EC 3.2.1.21). Catalysed by beta-glucosidase: L6468_01930, L6468_02050, L6468_09540, L6468_14015.
* Quercetin <=> Isoquercitrin. Isoquercitrin + H2O <=> Quercetin + beta-D-Glucose (R13065, EC 3.2.1.21). Catalysed by beta-glucosidase: L6468_01930, L6468_02050, L6468_09540, L6468_14015.
* D-Fructose 6-phosphate <=> D-Fructose 1,6-bisphosphate. Diphosphate + D-Fructose 6-phosphate <=> Orthophosphate + D-Fructose 1,6-bisphosphate (R00764, EC 2.7.1.90). Catalysed by diphosphate-dependent phosphofructokinase: L6468_06225.
* GTP <=> Guanosine 3'-diphosphate 5'-triphosphate. ATP + GTP <=> AMP + Guanosine 3'-diphosphate 5'-triphosphate (R00429, EC 2.7.6.5). Catalysed by GTP diphosphokinase / guanosine-3',5'-bis(diphosphate) 3'-diphosphatase: L6468_04250, L6468_05075.
* Guanosine 3',5'-bis(diphosphate) <=> GDP. Guanosine 3',5'-bis(diphosphate) + H2O <=> GDP + Diphosphate (R00336, EC 3.1.7.2). Catalysed by GTP diphosphokinase / guanosine-3',5'-bis(diphosphate) 3'-diphosphatase: L6468_04250, L6468_05075.
* GDP <=> GTP. GTP + Pyruvate <=> GDP + Phosphoenolpyruvate (R00430, EC 2.7.1.40). Catalysed by pyruvate kinase: pyk.
* Guanine <=> GMP. GMP + Diphosphate <=> Guanine + 5-Phospho-alpha-D-ribose 1-diphosphate (R01229, EC 2.4.2.8). Catalysed by hypoxanthine phosphoribosyltransferase: hpt (L6468_13325).
* Xanthine <=> Xanthosine 5'-phosphate. Xanthosine 5'-phosphate + Diphosphate <=> Xanthine + 5-Phospho-alpha-D-ribose 1-diphosphate (R02142, EC 2.4.2.8). Catalysed by hypoxanthine phosphoribosyltransferase: hpt.
* Xanthosine 5'-phosphate <=> Xanthosine. Xanthosine 5'-phosphate + H2O <=> Xanthosine + Orthophosphate (R02719, EC 3.1.3.5). Catalysed by 5'-nucleotidase: L6468_13465; 5'/3'-nucleotidase: surE; 5'-nucleotidase / UDP-sugar diphosphatase: L6468_12925.
* Xanthosine <=> Xanthine. Xanthosine + Orthophosphate <=> Xanthine + alpha-D-Ribose 1-phosphate (R02297, EC 2.4.2.1). Catalysed by purine-nucleoside phosphorylase: L6468_04710.
* dGTP <=> dGMP. dGTP + H2O <=> dGMP + Diphosphate (R01855, EC 3.6.1.-). Catalysed by XTP/dITP diphosphohydrolase: L6468_00035.
* dGTP <=> Deoxyguanosine. dGTP + H2O <=> Deoxyguanosine + Triphosphate (R01856, EC 3.1.5.1). Catalysed by dGTPase: dgt (L6468_01465).
* Deoxyguanosine <=> dGMP. dGMP + H2O <=> Deoxyguanosine + Orthophosphate (R01968, EC 3.1.3.5). Catalysed by 5'-nucleotidase: L6468_13465; 5'/3'-nucleotidase: surE; 5'-nucleotidase / UDP-sugar diphosphatase: L6468_12925.
* Deoxyguanosine <=> Guanine. Deoxyguanosine + Orthophosphate <=> Guanine + 2-Deoxy-D-ribose 1-phosphate (R01969, EC 2.4.2.1). Catalysed by purine-nucleoside phosphorylase: L6468_04710.
* GTP <=> dGTP. GTP + Formate <=> dGTP + CO2 + H2O (R11633, EC 1.1.98.6). Catalysed by ribonucleoside-triphosphate reductase (formate): nrdD (L6468_13550).
* Dihydrofolate <=> Folate. Dihydrofolate + NAD+ <=> Folate + NADH + H+ (R02235, EC 1.5.1.3). Catalysed by dihydrofolate reductase: L6468_09570.
* Folate <=> Tetrahydrofolate. Tetrahydrofolate + 2 NAD+ <=> Folate + 2 NADH + 2 H+ (R00937, EC 1.5.1.3). Catalysed by dihydrofolate reductase: L6468_09570.
* Tetrahydrofolate <=> 10-Formyltetrahydrofolate. 10-Formyltetrahydrofolate + H2O <=> Formate + Tetrahydrofolate (R00944, EC 3.5.1.10). Catalysed by formyltetrahydrofolate deformylase: purU (L6468_07475).
* Folinic acid <=> 5,10-Methenyltetrahydrofolate. ATP + Folinic acid + H+ <=> ADP + Orthophosphate + 5,10-Methenyltetrahydrofolate (R02301, EC 6.3.3.2). Catalysed by 5-formyltetrahydrofolate cyclo-ligase: L6468_10350.
* Tetrahydrofolate <=> 10-Formyltetrahydrofolate. L-Methionyl-tRNA + 10-Formyltetrahydrofolate <=> Tetrahydrofolate + N-Formylmethionyl-tRNA (R03940, EC 2.1.2.9). Catalysed by methionyl-tRNA formyltransferase: fmt (L6468_07955).
* Tetrahydrofolate <=> 5,10-Methenyltetrahydrofolate. 5'-Phosphoribosylglycinamide + 5,10-Methenyltetrahydrofolate + H2O <=> 5'-Phosphoribosyl-N-formylglycinamide + Tetrahydrofolate (R04326, EC 2.1.2.2). Catalysed by phosphoribosylglycinamide formyltransferase 1: L6468_11245.
* Folate <=> Tetrahydrofolate. Tetrahydrofolate + 2 NADP+ <=> Folate + 2 NADPH + 2 H+ (R00940, EC 1.5.1.3). Catalysed by dihydrofolate reductase: L6468_09570.
* Dihydrofolate <=> Folate. Dihydrofolate + NADP+ <=> Folate + NADPH + H+ (R02236, EC 1.5.1.3). Catalysed by dihydrofolate reductase: L6468_09570.
* L-Methionine <=> Methanethiol. O-Acetyl-L-homoserine + Methanethiol <=> L-Methionine + Acetate (R00651, EC 2.5.1.49). Catalysed by O-acetylhomoserine (thiol)-lyase: L6468_00415, L6468_00425, L6468_04190.
* Adenosine <=> Adenine. Adenosine + Orthophosphate <=> Adenine + alpha-D-Ribose 1-phosphate (R01561, EC 2.4.2.1). Catalysed by purine-nucleoside phosphorylase: L6468_04710; purine-nucleoside/S-methyl-5'-thioadenosine phosphorylase / adenosine deaminase: pgeF.
* AMP <=> Adenine. AMP + Diphosphate <=> Adenine + 5-Phospho-alpha-D-ribose 1-diphosphate (R00190, EC 2.4.2.7). Catalysed by adenine phosphoribosyltransferase: L6468_00110.
* dATP <=> dADP. dATP + Pyruvate <=> dADP + Phosphoenolpyruvate (R01138, EC 2.7.1.40). Catalysed by pyruvate kinase: pyk.
* dADP <=> dAMP. ATP + dAMP <=> ADP + dADP (R01547, EC 2.7.4.3). Catalysed by adenylate kinase: L6468_13330.
* dAMP <=> Deoxyadenosine. dAMP + H2O <=> Deoxyadenosine + Orthophosphate (R02088, EC 3.1.3.5). Catalysed by 5'-nucleotidase: L6468_13465; 5'/3'-nucleotidase: surE; 5'-nucleotidase / UDP-sugar diphosphatase: L6468_12925.
* Deoxyadenosine <=> Adenine. Deoxyadenosine + Orthophosphate <=> Adenine + 2-Deoxy-D-ribose 1-phosphate (R02557, EC 2.4.2.1). Catalysed by purine-nucleoside phosphorylase: L6468_04710.
* dAMP <=> Deoxyadenosine. ATP + Deoxyadenosine <=> ADP + dAMP (R02089, EC 2.7.1.76). Catalysed by deoxyadenosine/deoxycytidine kinase: L6468_04690, L6468_04695.
* ATP <=> dATP. ATP + Formate <=> dATP + CO2 + H2O (R11634, EC 1.1.98.6). Catalysed by ribonucleoside-triphosphate reductase (formate): nrdD.
* L-Methionine <=> L-Methionine S-oxide. L-Methionine + Thioredoxin disulfide + H2O <=> L-Methionine S-oxide + Thioredoxin (R02025, EC 1.8.4.14). Catalysed by L-methionine (R)-S-oxide reductase: L6468_04510.
* Cob(I)yrinate a,c diamide <=> Adenosyl cobyrinate a,c diamide. Cob(I)yrinate a,c diamide + ATP <=> Adenosyl cobyrinate a,c diamide + Triphosphate (R05220, EC 2.5.1.17). Catalysed by cob(I)alamin adenosyltransferase: L6468_13040.
* 1-(5'-Phosphoribosyl)-5-amino-4-imidazolecarboxamide <=> 5-Amino-4-imidazolecarboxyamide. 1-(5'-Phosphoribosyl)-5-amino-4-imidazolecarboxamide + Diphosphate <=> 5-Amino-4-imidazolecarboxyamide + 5-Phospho-alpha-D-ribose 1-diphosphate (R04378, EC 2.4.2.7). Catalysed by adenine phosphoribosyltransferase: L6468_00110.
* Hypoxanthine <=> Deoxyinosine. Deoxyinosine + Orthophosphate <=> Hypoxanthine + 2-Deoxy-D-ribose 1-phosphate (R02748, EC 2.4.2.1). Catalysed by purine-nucleoside phosphorylase: L6468_04710.
* IMP <=> Hypoxanthine. IMP + Diphosphate <=> Hypoxanthine + 5-Phospho-alpha-D-ribose 1-diphosphate (R01132, EC 2.4.2.8). Catalysed by hypoxanthine phosphoribosyltransferase: hpt.
* Dimethylallyl diphosphate <=> tRNA containing 6-isopentenyladenosine. Dimethylallyl diphosphate + tRNA adenine <=> Diphosphate + tRNA containing 6-isopentenyladenosine (R01122, EC 2.5.1.75). Catalysed by tRNA dimethylallyltransferase: miaA (L6468_04800), miaA (L6468_09780).
* 2-Oxobutanoate <=> Propanoyl-CoA. 2-Oxobutanoate + CoA <=> Propanoyl-CoA + Formate (R06987, EC 2.3.1.54). Catalysed by formate C-acetyltransferase: pflB.
* D-Fructose <=> D-Fructose 6-phosphate. ATP + D-Fructose <=> ADP + D-Fructose 6-phosphate (R00760, EC 2.7.1.4). Catalysed by fructokinase: L6468_03020, L6468_14070.
* D-Fructose 1-phosphate <=> Glycerone phosphate. D-Fructose 1-phosphate <=> Glycerone phosphate + D-Glyceraldehyde (R02568, EC 4.1.2.13). Catalysed by fructose-bisphosphate aldolase, class II: L6468_13310.
* alpha-D-Glucose <=> beta-D-Glucose (R01602, EC 5.1.3.3). Catalysed by aldose 1-epimerase: L6468_08000, L6468_09610.
* beta-D-Glucose <=> beta-D-Glucose 6-phosphate. ATP + beta-D-Glucose <=> ADP + beta-D-Glucose 6-phosphate (R01600, EC 2.7.1.2). Catalysed by glucokinase: L6468_03735, L6468_07615.
* CTP <=> CMP. CTP + H2O <=> CMP + Diphosphate (R00515, EC 3.6.1.-). Catalysed by nucleoside triphosphate pyrophosphatase: L6468_08360.
* CMP <=> Cytidine. CMP + H2O <=> Cytidine + Orthophosphate (R00511, EC 3.1.3.5). Catalysed by 5'-nucleotidase: L6468_13465; 5'/3'-nucleotidase: surE; 5'-nucleotidase / UDP-sugar diphosphatase: L6468_12925.
* Cytidine <=> Uridine. Cytidine + H2O <=> Uridine + Ammonia (R01878, EC 3.5.4.5). Catalysed by cytidine deaminase: L6468_07245.
* CMP <=> Cytidine. ATP + Cytidine <=> ADP + CMP (R00513, EC 2.7.1.48). Catalysed by uridine kinase: L6468_03755, udk (L6468_03955), L6468_13810.
* CMP <=> Cytidine. UTP + Cytidine <=> UDP + CMP (R00516). Catalysed by uridine kinase: L6468_03755, udk, L6468_13810.
* CMP <=> Cytidine. GTP + Cytidine <=> GDP + CMP (R00517, EC 2.7.1.48). Catalysed by uridine kinase: L6468_03755, udk, L6468_13810.
* CMP <=> Cytidine. dATP + Cytidine <=> dADP + CMP (R01548). Catalysed by uridine kinase: L6468_03755, udk, L6468_13810.
* CMP <=> Cytidine. dGTP + Cytidine <=> dGDP + CMP (R02091). Catalysed by uridine kinase: L6468_03755, udk, L6468_13810.
* CMP <=> Cytidine. dCTP + Cytidine <=> dCDP + CMP (R02371). Catalysed by uridine kinase: L6468_03755, udk, L6468_13810.
* CMP <=> Cytidine. dUTP + Cytidine <=> dUDP + CMP (R02372). Catalysed by uridine kinase: L6468_03755, udk, L6468_13810.
* CDP <=> CMP. ATP + CMP <=> ADP + CDP (R00512, EC 2.7.4.25). Catalysed by CMP/dCMP kinase: cmk (L6468_02555).
* dUMP <=> dCMP. dCMP + H2O <=> dUMP + Ammonia (R01663, EC 3.5.4.12). Catalysed by dCMP deaminase: L6468_03640.
* dUTP <=> UTP. UTP + Formate <=> dUTP + CO2 + H2O (R11635, EC 1.1.98.6). Catalysed by ribonucleoside-triphosphate reductase (formate): nrdD.
* CTP <=> dCTP. CTP + Formate <=> dCTP + CO2 + H2O (R11636, EC 1.1.98.6). Catalysed by ribonucleoside-triphosphate reductase (formate): nrdD.
* Glutaconyl-1-CoA <=> Crotonoyl-CoA. Glutaconyl-1-CoA <=> Crotonoyl-CoA + CO2 (R03028, EC 1.3.8.6, 7.2.4.5). Catalysed by carboxybiotin decarboxylase: L6468_05515.
* L-Serine <=> 5,10-Methylenetetrahydromethanopterin. L-Serine + 5,6,7,8-Tetrahydromethanopterin <=> 5,10-Methylenetetrahydromethanopterin + Glycine + H2O (R09099, EC 2.1.2.1). Catalysed by glycine hydroxymethyltransferase: L6468_10105.
* Hydroxyproline <=> L-1-Pyrroline-3-hydroxy-5-carboxylate. Hydroxyproline + NAD+ <=> L-1-Pyrroline-3-hydroxy-5-carboxylate + NADH + H+ (R03291, EC 1.5.1.2). Catalysed by pyrroline-5-carboxylate reductase: L6468_01750.
* Hydroxyproline <=> L-1-Pyrroline-3-hydroxy-5-carboxylate. Hydroxyproline + NADP+ <=> L-1-Pyrroline-3-hydroxy-5-carboxylate + NADPH + H+ (R03293, EC 1.5.1.2). Catalysed by pyrroline-5-carboxylate reductase: L6468_01750.
* Hydroxyproline <=> (S)-1-Pyrroline-5-carboxylate. Hydroxyproline <=> (S)-1-Pyrroline-5-carboxylate + H2O (R11819, EC 4.2.1.172). Catalysed by trans-4-hydroxy-L-proline dehydratase: L6468_02095.
* alpha-D-Ribose 1-phosphate <=> D-Ribose 5-phosphate (R01057, EC 5.4.2.2). Catalysed by phosphoglucomutase: L6468_08155.
* UMP <=> UTP. UTP + H2O <=> UMP + Diphosphate (R00662, EC 3.6.1.-). Catalysed by nucleoside triphosphate pyrophosphatase: L6468_08360.
* UMP <=> Uridine. UMP + H2O <=> Uridine + Orthophosphate (R00963, EC 3.1.3.5). Catalysed by 5'-nucleotidase: L6468_13465; 5'/3'-nucleotidase: surE; 5'-nucleotidase / UDP-sugar diphosphatase: L6468_12925.
* UMP <=> Uracil. UMP + Diphosphate <=> Uracil + 5-Phospho-alpha-D-ribose 1-diphosphate (R00966, EC 2.4.2.9). Catalysed by uracil phosphoribosyltransferase: upp (L6468_14435).
* UMP <=> Uridine. UTP + Uridine <=> UDP + UMP (R00967). Catalysed by uridine kinase: L6468_03755, udk, L6468_13810.
* UMP <=> Uridine. GTP + Uridine <=> GDP + UMP (R00968, EC 2.7.1.48). Catalysed by uridine kinase: L6468_03755, udk, L6468_13810.
* UMP <=> Uridine. ITP + Uridine <=> IDP + UMP (R00970). Catalysed by uridine kinase: L6468_03755, udk, L6468_13810.
* UMP <=> Uridine. dGTP + Uridine <=> dGDP + UMP (R01880). Catalysed by uridine kinase: L6468_03755, udk, L6468_13810.
* UMP <=> Uridine. dTTP + Uridine <=> dTDP + UMP (R02097). Catalysed by uridine kinase: L6468_03755, udk, L6468_13810.
* UMP <=> Uridine. dCTP + Uridine <=> dCDP + UMP (R02327). Catalysed by uridine kinase: L6468_03755, udk, L6468_13810.
* UMP <=> Uridine. dUTP + Uridine <=> dUDP + UMP (R02332). Catalysed by uridine kinase: L6468_03755, udk, L6468_13810.
* Thiamin diphosphate <=> Thiamin monophosphate. Thiamin diphosphate + H2O <=> Thiamin monophosphate + Orthophosphate (R00615, EC 3.6.1.-). Catalysed by ribosome biogenesis GTPase / thiamine phosphate phosphatase: rsgA.
* Thiamin diphosphate <=> Thiamin triphosphate. Thiamin diphosphate + ADP <=> Thiamin triphosphate + AMP (R11319, EC 2.7.4.3). Catalysed by adenylate kinase: L6468_13330.
* Inositol 1-phosphate <=> myo-Inositol. Inositol 1-phosphate + H2O <=> myo-Inositol + Orthophosphate (R01185, EC 3.1.3.25). Catalysed by myo-inositol-1(or 4)-monophosphatase: L6468_10005.
* 2-Polyprenyl-6-methoxy-1,4-benzoquinone <=> 2-Polyprenyl-3-methyl-6-methoxy-1,4-benzoquinone. 2-Polyprenyl-6-methoxy-1,4-benzoquinone + S-Adenosyl-L-methionine <=> 2-Polyprenyl-3-methyl-6-methoxy-1,4-benzoquinone + S-Adenosyl-L-homocysteine (R08774). Catalysed by demethylmenaquinone methyltransferase / 2-methoxy-6-polyprenyl-1,4-benzoquinol methylase: ubiE.
* Links Ubiquinol and Ubiquinone. 2 Ubiquinol + Oxygen + 4 H+ <=> 2 Ubiquinone + 2 H2O + 4 H+ (R11325, EC 7.1.1.7). Catalysed by cytochrome bd ubiquinol oxidase subunit I: L6468_04310; cytochrome bd ubiquinol oxidase subunit II: L6468_04315.
* Carboxynorspermidine <=> Norspermidine. Carboxynorspermidine <=> Norspermidine + CO2 (R09082, EC 4.1.1.96). Catalysed by carboxynorspermidine decarboxylase: nspC (L6468_05020).
* meso-2,6-Diaminoheptanedioate <=> UDP-N-acetylmuramoyl-L-alanyl-gamma-D-glutamyl-meso-2,6-diaminopimelate. ATP + UDP-N-acetylmuramoyl-L-alanyl-D-glutamate + meso-2,6-Diaminoheptanedioate <=> ADP + Orthophosphate + UDP-N-acetylmuramoyl-L-alanyl-gamma-D-glutamyl-meso-2,6-diaminopimelate (R02788, EC 6.3.2.13). Catalysed by UDP-N-acetylmuramoyl-L-alanyl-D-glutamate--2,6-diaminopimelate ligase: L6468_01500.
* UDP-N-acetylmuramoyl-L-alanyl-gamma-D-glutamyl-meso-2,6-diaminopimelate <=> UDP-N-acetylmuramoyl-L-alanyl-D-glutamyl-6-carboxy-L-lysyl-D-alanyl-D-alanine. ATP + UDP-N-acetylmuramoyl-L-alanyl-gamma-D-glutamyl-meso-2,6-diaminopimelate + D-Alanyl-D-alanine <=> ADP + Orthophosphate + UDP-N-acetylmuramoyl-L-alanyl-D-glutamyl-6-carboxy-L-lysyl-D-alanyl-D-alanine (R04617, EC 6.3.2.10). Catalysed by Alr-MurF fusion protein: L6468_11920; UDP-N-acetylmuramoyl-tripeptide--D-alanyl-D-alanine ligase: murF (L6468_01625).
* UDP-N-acetylmuramoyl-L-alanyl-D-glutamyl-6-carboxy-L-lysyl-D-alanyl-D-alanine <=> Undecaprenyl-diphospho-N-acetylmuramoyl-L-alanyl-D-glutamyl-meso-2,6-diaminopimeloyl-D-alanyl-D-alanine. UDP-N-acetylmuramoyl-L-alanyl-D-glutamyl-6-carboxy-L-lysyl-D-alanyl-D-alanine + di-trans,poly-cis-Undecaprenyl phosphate <=> UMP + Undecaprenyl-diphospho-N-acetylmuramoyl-L-alanyl-D-glutamyl-meso-2,6-diaminopimeloyl-D-alanyl-D-alanine (R05630, EC 2.7.8.13). Catalysed by phospho-N-acetylmuramoyl-pentapeptide-transferase: L6468_01505.
* Undecaprenyl-diphospho-N-acetylmuramoyl-L-alanyl-D-glutamyl-meso-2,6-diaminopimeloyl-D-alanyl-D-alanine <=> Undecaprenyl-diphospho-N-acetylmuramoyl-(N-acetylglucosamine)-L-alanyl-D-glutamyl-meso-2,6-diaminopimeloyl-D-alanyl-D-alanine. Undecaprenyl-diphospho-N-acetylmuramoyl-L-alanyl-D-glutamyl-meso-2,6-diaminopimeloyl-D-alanyl-D-alanine + UDP-N-acetyl-alpha-D-glucosamine <=> Undecaprenyl-diphospho-N-acetylmuramoyl-(N-acetylglucosamine)-L-alanyl-D-glutamyl-meso-2,6-diaminopimeloyl-D-alanyl-D-alanine + UDP (R05032, EC 2.4.1.227). Catalysed by UDP-N-acetylglucosamine--N-acetylmuramyl-(pentapeptide) pyrophosphoryl-undecaprenol N-acetylglucosamine transferase: murG (L6468_01520).
* Sucrose <=> D-Glucose + D-Fructose. Sucrose + H2O <=> D-Fructose + D-Glucose (R00801, EC 3.2.1.26). Catalysed by beta-fructofuranosidase: L6468_03055.
* Cellobiose <=> D-Glucose. Cellobiose + H2O <=> 2 D-Glucose (R00306, EC 3.2.1.21). Catalysed by beta-glucosidase: L6468_01930, L6468_02050, L6468_09540, L6468_14015.
* Cellodextrin <=> Cellobiose. Cellodextrin + (n-2) H2O <=> (n-2) D-Glucose + Cellobiose (R02887, EC 3.2.1.21). Catalysed by beta-glucosidase: L6468_01930, L6468_02050, L6468_09540, L6468_14015.
* beta-D-Glucoside <=> D-Glucose. beta-D-Glucoside + H2O <=> D-Glucose + ROH (R03527, EC 3.2.1.21). Catalysed by beta-glucosidase: L6468_01930, L6468_02050, L6468_09540, L6468_14015.
* L-Xylulose <=> L-Xylulose 1-phosphate. ATP + L-Xylulose <=> ADP + L-Xylulose 1-phosphate (R01902, EC 2.7.1.5). Catalysed by rhamnulokinase: L6468_04165.
* L-Xylulose 1-phosphate <=> Glycolaldehyde. L-Xylulose 1-phosphate <=> Glycerone phosphate + Glycolaldehyde (R01785, EC 4.1.2.19). Catalysed by rhamnulose-1-phosphate aldolase: rhaD (L6468_04140).
* L-Arabinose <=> L-Ribulose (R01761, EC 5.3.1.4). Catalysed by L-arabinose isomerase: araA (L6468_08020).
* Phenylacetyl-CoA <=> Phenylacetic acid. Phenylacetyl-CoA + H2O <=> Phenylacetic acid + CoA (R09840, EC 3.1.2.-). Catalysed by acyl-CoA thioesterase: L6468_06865.
* Nicotinate D-ribonucleotide <=> Deamino-NAD+. Deamino-NAD+ + H2O <=> AMP + Nicotinate D-ribonucleotide (R03004, EC 3.6.1.22). Catalysed by NAD+ diphosphatase: nudC (L6468_08450).
